One subsystem of lane121s003995_shovill (franciscozorrilla/soil_auxo), a genome-scale metabolic model of an organism or community that the file does not name: 9 reactions and 4 genes.
The model file names no subsystems; reactions are grouped by the subsystem or pathway that their identifiers have in BiGG, VMH, KEGG or MetaCyc, so a group may be only a fragment of its pathway.

1. O3-Acetyl-L-serine acetate-lyase (adding hydrogen sulfide)
   O-Acetyl-L-serine + Reduced thioredoxin + Thiosulfate -> Acetate + L-Cysteine + Sulfite + Oxidized thioredoxin + H+  (cytosol)

2. L-alanine dehydrogenase, EC 1.4.1.1
   L-Alanine + H2O + NAD+ -> H+ + NADH + Ammonium + Pyruvate  (cytosol)
   Genes: contig00009_125
   Rhea 18405, 18406; KEGG R00396; MetaNetX MNXR95687

3. Aminopeptidase
   Gly asn L + H2O <-> L-Asparagine + Glycine  (cytosol)

4. Carboxyspermidine dehydrogenase, EC 1.5.1.43
   L-Aspartate 4-semialdehyde + H+ + NADPH + Putrescine -> Carboxyspermidine + H2O + NADP+  (cytosol)
   Genes: contig00002_143
   Rhea 34111, 34112; KEGG R09079; MetaNetX MNXR96936

5. Carboxynorspermidine decarboxylase, EC 4.1.1.96
   Carboxyspermidine + H+ -> CO2 + Spermidine  (cytosol)
   Genes: contig00002_142
   Rhea 34095, 34096; KEGG R09081; MetaNetX MNXR96935

6. Ornithine transacetylase, EC 2.3.1.35
   N2-Acetyl-L-ornithine + L-Glutamate <-> N-Acetyl-L-glutamate + Ornithine  (cytosol)
   Genes: contig00011_146
   Rhea 15349, 15350; KEGG R02282; MetaNetX MNXR102221

7. 3-phosphoshikimate 1-carboxyvinyltransferase
   Phosphoenolpyruvate + Shikimate 5-phosphate <-> 5-O-(1-Carboxyvinyl)-3-phosphoshikimate + Phosphate  (cytosol)

8. Phosphoserine phosphatase (L-serine)
   H2O + O-Phospho-L-serine -> Phosphate + L-Serine  (cytosol)

9. Phenylpyruvate oxidation chemical
   O2 + Phenylpyruvate -> Benzaldehyde + H+ + Oxalate  (cytosol)

Subsystem: Amino Acid Metabolism